One subsystem of B_producta (DriesClose/Validation-PaRMMoSaHN), a genome-scale metabolic model of an organism or community that the file does not name: 6 reactions and 4 genes.

reaction | equation | compartment | EC | gene rule | PMID
diphosphate phosphohydrolase | H2O + PPi → 2 Phosphate + H+ | cytosol | 3.6.1.1 | OCPOBL_18460 | -
Triphosphate phosphohydrolase | H2O + Triphosphate → PPi + Phosphate + H+ | cytosol | 3.6.1.1 | OCPOBL_18460 | -
AMP:diphosphate phospho-D-ribosyltransferase | PRPP + Adenine → PPi + H+ + AMP | cytosol | 2.4.2.8 | OCPOBL_10820 or OCPOBL_27605 | -
GMP:diphosphate 5-phospho-alpha-D-ribosyltransferase | PRPP + Guanine → PPi + H+ + GMP | cytosol | 2.4.2.22 | OCPOBL_10820 or OCPOBL_27605 or OCPOBL_27870 | -
1-(5'-Phosphoribosyl)-5-amino-4-imidazolecarboxamide:pyrophosphate phosphoribosyltransferase | PRPP + 5-Amino-4-imidazolecarboxyamide → PPi + H+ + AICAR | cytosol | 2.4.2.7 | OCPOBL_10820 | -
adenine phosphoribosyltransferase | PPi + H+ + AICAR ⇌ PRPP + C04051 | cytosol | 2.4.2.7 | OCPOBL_10820 | -

Genes: OCPOBL_18460, OCPOBL_10820, OCPOBL_27605, OCPOBL_27870

Subsystem: glyphosate degradation III